# Carbon metabolism - Propioniciclava sp. MC1595
KEGG pathway brt01200
Organism: Propioniciclava sp. MC1595 (Prokaryotes > Bacteria > Actinomycetota > Propioniciclava)
Derived from the reference map by orthology, which does not show that the pathway is active here.
Class: Pathway map

[Pentose phosphate pathway (Pentose phosphate cycle) (module M00004, complete in this genome)]
1. beta-D-Glucose 6-phosphate => D-Glucono-1,5-lactone 6-phosphate. beta-D-Glucose 6-phosphate + NADP+ <=> D-Glucono-1,5-lactone 6-phosphate + NADPH + H+ (R02736, EC 1.1.1.363, 1.1.1.49). Catalysed by glucose-6-phosphate 1-dehydrogenase: J4N02_02950, J4N02_05870. Alternatively: beta-D-Glucose 6-phosphate + NAD+ <=> D-Glucono-1,5-lactone 6-phosphate + NADH + H+ (R10907, EC 1.1.1.363, 1.1.1.388). Catalysed by glucose-6-phosphate 1-dehydrogenase: J4N02_02950, J4N02_05870; NAD+ dependent glucose-6-phosphate dehydrogenase: J4N02_06995.
2. D-Glucono-1,5-lactone 6-phosphate => 6-Phospho-D-gluconate. D-Glucono-1,5-lactone 6-phosphate + H2O <=> 6-Phospho-D-gluconate (R02035, EC 3.1.1.31). Catalysed by 6-phosphogluconolactonase: pgl (J4N02_05860); 6-phosphogluconolactonase: J4N02_00795.
3. 6-Phospho-D-gluconate => D-Ribulose 5-phosphate. 6-Phospho-D-gluconate + NADP+ <=> D-Ribulose 5-phosphate + CO2 + NADPH + H+ (R01528, EC 1.1.1.44). Catalysed by 6-phosphogluconate dehydrogenase: gndA (J4N02_10725), gnd (J4N02_13140). Alternatively: 6-Phospho-D-gluconate + NAD+ <=> D-Ribulose 5-phosphate + CO2 + NADH + H+ (R10221, EC 1.1.1.343). Catalysed by 6-phosphogluconate dehydrogenase: gndA, gnd.
4. D-Ribulose 5-phosphate <=> D-Xylulose 5-phosphate (R01529, EC 5.1.3.1). Catalysed by ribulose-phosphate 3-epimerase: rpe (J4N02_08540).
5. From the product of step 3: D-Ribulose 5-phosphate <=> D-Ribose 5-phosphate. D-Ribose 5-phosphate <=> D-Ribulose 5-phosphate (R01056, EC 5.3.1.6). Catalysed by ribose 5-phosphate isomerase B: J4N02_10665.
6. D-Ribose 5-phosphate + D-Xylulose 5-phosphate <=> Sedoheptulose 7-phosphate + D-Glyceraldehyde 3-phosphate. Sedoheptulose 7-phosphate + D-Glyceraldehyde 3-phosphate <=> D-Ribose 5-phosphate + D-Xylulose 5-phosphate (R01641, EC 2.2.1.1). Catalysed by transketolase: J4N02_04895.
7. Sedoheptulose 7-phosphate + D-Glyceraldehyde 3-phosphate <=> D-Erythrose 4-phosphate + D-Fructose 6-phosphate (R08575, EC 2.2.1.2). Catalysed by transaldolase: tal (J4N02_05875).
8. D-Erythrose 4-phosphate + D-Xylulose 5-phosphate <=> D-Fructose 6-phosphate + D-Glyceraldehyde 3-phosphate. D-Fructose 6-phosphate + D-Glyceraldehyde 3-phosphate <=> D-Erythrose 4-phosphate + D-Xylulose 5-phosphate (R01067, EC 2.2.1.1). Catalysed by transketolase: J4N02_04895.
9. D-Fructose 6-phosphate <=> alpha-D-Glucose 6-phosphate. alpha-D-Glucose 6-phosphate <=> D-Fructose 6-phosphate (R13199, EC 5.3.1.9). Catalysed by glucose-6-phosphate isomerase: pgi (J4N02_03795).
10. alpha-D-Glucose 6-phosphate <=> beta-D-Glucose 6-phosphate (R02739, EC 5.3.1.9). Catalysed by glucose-6-phosphate isomerase: pgi.

[Glycolysis (Embden-Meyerhof pathway), glucose => pyruvate (module M00001, complete in this genome)]
1. alpha-D-Glucose => alpha-D-Glucose 6-phosphate. ATP + alpha-D-Glucose <=> ADP + alpha-D-Glucose 6-phosphate (R01786, EC 2.7.1.2). Catalysed by glucokinase: J4N02_01060. Alternatively: Polyphosphate + alpha-D-Glucose <=> Polyphosphate + alpha-D-Glucose 6-phosphate (R02189, EC 2.7.1.63). Catalysed by polyphosphate glucokinase: J4N02_03830.
2. alpha-D-Glucose 6-phosphate <=> D-Fructose 6-phosphate. Reaction R13199 (pgi), as in step 9 of module M00004.
3. D-Fructose 6-phosphate => D-Fructose 1,6-bisphosphate. ATP + D-Fructose 6-phosphate <=> ADP + D-Fructose 1,6-bisphosphate (R00756, EC 2.7.1.11). Catalysed by 6-phosphofructokinase 1: J4N02_05305; 6-phosphofructokinase 2: J4N02_12900, J4N02_15035.
4. D-Fructose 1,6-bisphosphate <=> Glycerone phosphate + D-Glyceraldehyde 3-phosphate (R01068, EC 4.1.2.13). Catalysed by fructose-bisphosphate aldolase, class II: fbaA (J4N02_04310).
5. Glycerone phosphate <=> D-Glyceraldehyde 3-phosphate. D-Glyceraldehyde 3-phosphate <=> Glycerone phosphate (R01015, EC 5.3.1.1). Catalysed by triosephosphate isomerase (TIM): J4N02_05835.
6. D-Glyceraldehyde 3-phosphate <=> 3-Phospho-D-glyceroyl phosphate. D-Glyceraldehyde 3-phosphate + Orthophosphate + NAD+ <=> 3-Phospho-D-glyceroyl phosphate + NADH + H+ (R01061, EC 1.2.1.12). Catalysed by glyceraldehyde 3-phosphate dehydrogenase (phosphorylating): gap (J4N02_05825).
7. 3-Phospho-D-glyceroyl phosphate <=> 3-Phospho-D-glycerate. ATP + 3-Phospho-D-glycerate <=> ADP + 3-Phospho-D-glyceroyl phosphate (R01512, EC 2.7.2.3). Catalysed by phosphoglycerate kinase: J4N02_05830.
8. 3-Phospho-D-glycerate <=> 2-Phospho-D-glycerate. 2-Phospho-D-glycerate <=> 3-Phospho-D-glycerate (R01518, EC 5.4.2.11). Catalysed by 2,3-bisphosphoglycerate-dependent phosphoglycerate mutase: J4N02_08675, J4N02_13750.
9. 2-Phospho-D-glycerate <=> Phosphoenolpyruvate. 2-Phospho-D-glycerate <=> Phosphoenolpyruvate + H2O (R00658, EC 4.2.1.11). Catalysed by enolase 1/2/3: eno (J4N02_13010).
10. Phosphoenolpyruvate => Pyruvate. ATP + Pyruvate <=> ADP + Phosphoenolpyruvate (R00200, EC 2.7.1.40). Catalysed by pyruvate kinase: J4N02_02695, pyk (J4N02_05675).

[Citrate cycle (TCA cycle, Krebs cycle) (module M00009, complete in this genome)]
1. Acetyl-CoA + Oxaloacetate <=> Citrate. Citrate + CoA <=> Acetyl-CoA + H2O + Oxaloacetate (R00351, EC 2.3.3.1). Catalysed by citrate synthase: J4N02_04820, J4N02_16505.
2. Citrate => Isocitrate. Citrate <=> cis-Aconitate + H2O (R01325, EC 4.2.1.3). Catalysed by aconitate hydratase A / 2-methylisocitrate dehydratase: acnA (J4N02_07870). Then: Isocitrate <=> cis-Aconitate + H2O (R01900, EC 4.2.1.3). Catalysed by aconitate hydratase A / 2-methylisocitrate dehydratase: acnA. Alternatively: Citrate <=> Isocitrate (R01324, EC 4.2.1.3). Catalysed by aconitate hydratase A / 2-methylisocitrate dehydratase: acnA.
3. Isocitrate => 2-Oxoglutarate. Isocitrate + NADP+ <=> Oxalosuccinate + NADPH + H+ (R01899, EC 1.1.1.42). Catalysed by isocitrate dehydrogenase: J4N02_04800. Then: Oxalosuccinate <=> 2-Oxoglutarate + CO2 (R00268, EC 1.1.1.42). Catalysed by isocitrate dehydrogenase: J4N02_04800. Alternatively: Isocitrate + NADP+ <=> 2-Oxoglutarate + CO2 + NADPH + H+ (R00267, EC 1.1.1.42). Catalysed by isocitrate dehydrogenase: J4N02_04800.
4. 2-Oxoglutarate + Enzyme N6-(lipoyl)lysine => [Dihydrolipoyllysine-residue succinyltransferase] S-succinyldihydrolipoyllysine. 2-Oxoglutarate + Thiamin diphosphate <=> 3-Carboxy-1-hydroxypropyl-ThPP + CO2 (R00621, EC 1.2.4.2). Catalysed by multifunctional 2-oxoglutarate metabolism enzyme: J4N02_09220. Then: 3-Carboxy-1-hydroxypropyl-ThPP + Enzyme N6-(lipoyl)lysine <=> [Dihydrolipoyllysine-residue succinyltransferase] S-succinyldihydrolipoyllysine + Thiamin diphosphate (R03316, EC 1.2.4.2). Catalysed by multifunctional 2-oxoglutarate metabolism enzyme: J4N02_09220. Alternatively: 2-Oxoglutarate + Enzyme N6-(lipoyl)lysine <=> [Dihydrolipoyllysine-residue succinyltransferase] S-succinyldihydrolipoyllysine + CO2 (R01700, EC 1.2.4.2). Catalysed by multifunctional 2-oxoglutarate metabolism enzyme: J4N02_09220.
5. [Dihydrolipoyllysine-residue succinyltransferase] S-succinyldihydrolipoyllysine => Succinyl-CoA + Enzyme N6-(dihydrolipoyl)lysine. Succinyl-CoA + Enzyme N6-(dihydrolipoyl)lysine <=> CoA + [Dihydrolipoyllysine-residue succinyltransferase] S-succinyldihydrolipoyllysine (R02570, EC 2.3.1.61). Catalysed by multifunctional 2-oxoglutarate metabolism enzyme: J4N02_09220.
6. Enzyme N6-(dihydrolipoyl)lysine => Enzyme N6-(lipoyl)lysine. Enzyme N6-(dihydrolipoyl)lysine + NAD+ <=> Enzyme N6-(lipoyl)lysine + NADH + H+ (R07618, EC 1.8.1.4). Catalysed by dihydrolipoyl dehydrogenase: lpdA (J4N02_08155).
* Alternative to steps 4-5: 2-Oxoglutarate <=> Succinyl-CoA. 2 Reduced ferredoxin + Succinyl-CoA + CO2 + 2 H+ <=> 2 Oxidized ferredoxin + 2-Oxoglutarate + CoA (R01197, EC 1.2.7.11, 1.2.7.3). Catalysed by 2-oxoglutarate/2-oxoacid ferredoxin oxidoreductase subunit alpha: J4N02_12505; 2-oxoglutarate/2-oxoacid ferredoxin oxidoreductase subunit beta: J4N02_12510.
7. Succinyl-CoA <=> Succinate. ATP + Succinate + CoA <=> ADP + Orthophosphate + Succinyl-CoA (R00405, EC 6.2.1.5). Catalysed by succinyl-CoA synthetase alpha subunit: sucD (J4N02_06170); succinyl-CoA synthetase beta subunit: sucC (J4N02_06165). Alternatively: Succinyl-CoA + Acetate <=> Acetyl-CoA + Succinate (R10343, EC 2.8.3.18). Catalysed by succinyl-CoA:acetate CoA-transferase: J4N02_03885.
8. Succinate <=> Fumarate. Quinone + Succinate <=> Hydroquinone + Fumarate (R02164, EC 1.3.5.1). Catalysed by succinate dehydrogenase flavoprotein subunit: J4N02_07695, J4N02_10010; succinate dehydrogenase iron-sulfur subunit: J4N02_07700, J4N02_10005; succinate dehydrogenase cytochrome b subunit: J4N02_07690, J4N02_10015.
9. Fumarate <=> (S)-Malate. (S)-Malate <=> Fumarate + H2O (R01082, EC 4.2.1.2). Catalysed by fumarate hydratase, class I: J4N02_00895; fumarate hydratase, class II: fumC (J4N02_02370).
10. (S)-Malate <=> Oxaloacetate. (S)-Malate + NAD+ <=> Oxaloacetate + NADH + H+ (R00342, EC 1.1.1.37). Catalysed by malate dehydrogenase: J4N02_10510.

[Glyoxylate cycle (module M00012, complete in this genome)]
1. Acetyl-CoA + Oxaloacetate <=> Citrate. Reaction R00351 (J4N02_04820, J4N02_16505), as in step 1 of module M00009.
2. Citrate => cis-Aconitate. Reaction R01325 (acnA), as in step 2 of module M00009.
3. cis-Aconitate => Isocitrate. Reaction R01900 (acnA), as in step 2 of module M00009.
4. Isocitrate => Glyoxylate. Isocitrate <=> Succinate + Glyoxylate (R00479, EC 4.1.3.1). Catalysed by isocitrate/methylisocitrate lyase: aceA (J4N02_12530).
5. Acetyl-CoA + Glyoxylate <=> (S)-Malate. (S)-Malate + CoA <=> Acetyl-CoA + H2O + Glyoxylate (R00472, EC 2.3.3.9). Catalysed by malate synthase: J4N02_12535.
6. (S)-Malate <=> Oxaloacetate. Reaction R00342 (J4N02_10510), as in step 10 of module M00009.

[Glycine cleavage system (module M00621, complete in this genome)]
1. Glycine + Lipoylprotein <=> [Protein]-S8-aminomethyldihydrolipoyllysine + CO2 (R03425, EC 1.4.4.2). Catalysed by glycine cleavage system P protein (glycine dehydrogenase): gcvP (J4N02_07990).
2. [Protein]-S8-aminomethyldihydrolipoyllysine + Tetrahydrofolate <=> Dihydrolipoylprotein + 5,10-Methylenetetrahydrofolate + Ammonia (R04125, EC 2.1.2.10). Catalysed by glycine cleavage system T protein (aminomethyltransferase): gcvT (J4N02_05325).
3. Dihydrolipoylprotein => Lipoylprotein. Dihydrolipoylprotein + NAD+ <=> Lipoylprotein + NADH + H+ (R03815, EC 1.8.1.4). Catalysed by dihydrolipoyl dehydrogenase: lpdA.
4. From the substrate of step 2: Glycine + Tetrahydrofolate => Ammonia + 5,10-Methylenetetrahydrofolate. Glycine + Tetrahydrofolate + NAD+ <=> 5,10-Methylenetetrahydrofolate + Ammonia + CO2 + NADH + H+ (R01221, EC 1.4.1.27). Catalysed by glycine cleavage system P protein (glycine dehydrogenase): gcvP; dihydrolipoyl dehydrogenase: lpdA; glycine cleavage system T protein (aminomethyltransferase): gcvT; glycine cleavage system H protein: gcvH (J4N02_07965).

[Serine biosynthesis, glycerate-3P => serine (module M00020, complete in this genome)]
1. 3-Phospho-D-glycerate => 3-Phosphonooxypyruvate. 3-Phospho-D-glycerate + NAD+ <=> 3-Phosphonooxypyruvate + NADH + H+ (R01513, EC 1.1.1.95). Catalysed by D-3-phosphoglycerate dehydrogenase / 2-oxoglutarate reductase: serA (J4N02_09290), J4N02_12220.
2. 3-Phosphonooxypyruvate => O-Phospho-L-serine. O-Phospho-L-serine + 2-Oxoglutarate <=> 3-Phosphonooxypyruvate + L-Glutamate (R04173, EC 2.6.1.52). Catalysed by phosphoserine aminotransferase: serC (J4N02_12215).
3. O-Phospho-L-serine => L-Serine. O-Phospho-L-serine + H2O <=> L-Serine + Orthophosphate (R00582, EC 3.1.3.3). Catalysed by phosphoserine phosphatase: serB (J4N02_16035); phosphoserine / homoserine phosphotransferase: thrH (J4N02_09195).

[Pyruvate oxidation, pyruvate => acetyl-CoA (module M00307, complete in this genome)]
1. Pyruvate + Thiamin diphosphate => 2-(alpha-Hydroxyethyl)thiamine diphosphate. Pyruvate + Thiamin diphosphate <=> 2-(alpha-Hydroxyethyl)thiamine diphosphate + CO2 (R00014, EC 1.2.4.1). Catalysed by pyruvate dehydrogenase E1 component: aceE (J4N02_09605).
2. 2-(alpha-Hydroxyethyl)thiamine diphosphate + Enzyme N6-(lipoyl)lysine <=> [Dihydrolipoyllysine-residue acetyltransferase] S-acetyldihydrolipoyllysine + Thiamin diphosphate (R03270, EC 1.2.4.1). Catalysed by pyruvate dehydrogenase E1 component: aceE.
3. [Dihydrolipoyllysine-residue acetyltransferase] S-acetyldihydrolipoyllysine => Acetyl-CoA + Enzyme N6-(dihydrolipoyl)lysine. Acetyl-CoA + Enzyme N6-(dihydrolipoyl)lysine <=> CoA + [Dihydrolipoyllysine-residue acetyltransferase] S-acetyldihydrolipoyllysine (R02569, EC 2.3.1.12). Catalysed by pyruvate dehydrogenase E2 component (dihydrolipoyllysine-residue acetyltransferase): sucB (J4N02_05315).
* Alternative to steps 1-3: Pyruvate => Acetyl-CoA. Pyruvate + CoA + NAD+ <=> Acetyl-CoA + CO2 + NADH + H+ (R00209, EC 1.2.1.104). Catalysed by pyruvate dehydrogenase E1 component: aceE; dihydrolipoyl dehydrogenase: lpdA; pyruvate dehydrogenase E2 component (dihydrolipoyllysine-residue acetyltransferase): sucB. Alternatively: 2 Reduced ferredoxin + Acetyl-CoA + CO2 + 2 H+ <=> 2 Oxidized ferredoxin + Pyruvate + CoA (R01196, EC 1.2.7.1, 1.2.7.11). Catalysed by 2-oxoglutarate/2-oxoacid ferredoxin oxidoreductase subunit alpha: J4N02_12505; 2-oxoglutarate/2-oxoacid ferredoxin oxidoreductase subunit beta: J4N02_12510; pyruvate-ferredoxin/flavodoxin oxidoreductase: nifJ (J4N02_02815). Alternatively: Pyruvate + CoA + Oxidized flavodoxin <=> Acetyl-CoA + CO2 + Reduced flavodoxin (R10866, EC 1.2.8.1). Catalysed by pyruvate-ferredoxin/flavodoxin oxidoreductase: nifJ.
4. Enzyme N6-(dihydrolipoyl)lysine => Enzyme N6-(lipoyl)lysine. Reaction R07618 (lpdA), as in step 6 of module M00009.

[Cysteine biosynthesis, serine => cysteine (module M00021, complete in this genome)]
1. L-Serine => O-Acetyl-L-serine. L-Serine + Acetyl-CoA <=> O-Acetyl-L-serine + CoA (R00586, EC 2.3.1.30). Catalysed by serine O-acetyltransferase: cysE (J4N02_11785), cysE (J4N02_15590).
2. O-Acetyl-L-serine + Hydrogen sulfide => L-Cysteine. O-Acetyl-L-serine + Hydrogen sulfide <=> L-Cysteine + Acetate (R00897, EC 2.5.1.47). Catalysed by cysteine synthase: cysK (J4N02_11780), cysK (J4N02_15240).

[Phosphate acetyltransferase-acetate kinase pathway, acetyl-CoA => acetate (module M00579, complete in this genome)]
1. Acetyl-CoA <=> Acetyl phosphate. Acetyl-CoA + Orthophosphate <=> CoA + Acetyl phosphate (R00230, EC 2.3.1.8). Catalysed by phosphate acetyltransferase: pta (J4N02_01345).
2. Acetyl phosphate <=> Acetate. ATP + Acetate <=> ADP + Acetyl phosphate (R00315, EC 2.7.2.1). Catalysed by acetate kinase: J4N02_01340.

[Reductive citrate cycle (Arnon-Buchanan cycle) (module M00173, partly present)]
1. Acetyl-CoA <=> Pyruvate. Reaction R01196 (J4N02_12505, J4N02_12510, nifJ), as in the alternative to steps 1-3 of module M00307. Alternatively: Reaction R10866 (nifJ), as in the alternative to steps 1-3 of module M00307.
2. Pyruvate => Phosphoenolpyruvate. ATP + Pyruvate + Orthophosphate <=> AMP + Phosphoenolpyruvate + Diphosphate (R00206, EC 2.7.9.1). Catalysed by pyruvate, orthophosphate dikinase: J4N02_12945.
3. Phosphoenolpyruvate => Oxaloacetate. Orthophosphate + Oxaloacetate <=> H2O + Phosphoenolpyruvate + CO2 (R00345, EC 4.1.1.31). Catalysed by phosphoenolpyruvate carboxylase: ppc (J4N02_09035).
* Alternative to steps 2-3: Pyruvate => Oxaloacetate. ATP + Pyruvate + HCO3- <=> ADP + Orthophosphate + Oxaloacetate (R00344, EC 6.4.1.1). Catalysed by pyruvate carboxylase: J4N02_16165.
4. Oxaloacetate <=> (S)-Malate. Reaction R00342 (J4N02_10510), as in step 10 of module M00009.
5. (S)-Malate <=> Fumarate. Reaction R01082 (J4N02_00895, fumC), as in step 9 of module M00009.
6. Fumarate <=> Succinate. Reaction R02164 (J4N02_07695, J4N02_10010, J4N02_07700, J4N02_10005, J4N02_07690, J4N02_10015), as in step 8 of module M00009.
7. Succinate <=> Succinyl-CoA. Reaction R00405 (sucD, sucC), as in step 7 of module M00009.
8. Succinyl-CoA <=> 2-Oxoglutarate. Reaction R01197 (J4N02_12505, J4N02_12510), as in the alternative to steps 4-5 of module M00009.
9. 2-Oxoglutarate <=> Isocitrate. Reaction R00267 (J4N02_04800), as in step 3 of module M00009.
10. Isocitrate => cis-Aconitate. Reaction R01900 (acnA), as in step 2 of module M00009.
11. cis-Aconitate => Citrate. Reaction R01325 (acnA), as in step 2 of module M00009.
12. Citrate => (3S)-Citryl-CoA. Reaction R01322. No gene is listed for this step.
13. (3S)-Citryl-CoA => Oxaloacetate + Acetyl-CoA. Reaction R00354. No gene is listed for this step.

[Reductive pentose phosphate cycle (Calvin cycle) (module M00165, partly present)]
1. CO2 + D-Ribulose 1,5-bisphosphate => 3-Phospho-D-glycerate. Reaction R00024. No gene is listed for this step.
2. 3-Phospho-D-glycerate <=> 3-Phospho-D-glyceroyl phosphate. Reaction R01512 (J4N02_05830), as in step 7 of module M00001.
3. 3-Phospho-D-glyceroyl phosphate <=> D-Glyceraldehyde 3-phosphate. Reaction R01061 (gap), as in step 6 of module M00001.
4. D-Glyceraldehyde 3-phosphate <=> Glycerone phosphate. Reaction R01015 (J4N02_05835), as in step 5 of module M00001.
5. D-Glyceraldehyde 3-phosphate + Glycerone phosphate <=> D-Fructose 1,6-bisphosphate. Reaction R01068 (fbaA), as in step 4 of module M00001.
6. D-Fructose 1,6-bisphosphate => D-Fructose 6-phosphate. D-Fructose 1,6-bisphosphate + H2O <=> D-Fructose 6-phosphate + Orthophosphate (R00762, EC 3.1.3.11). Catalysed by fructose-1,6-bisphosphatase II: glpX (J4N02_12700).
7. D-Fructose 6-phosphate + D-Glyceraldehyde 3-phosphate <=> D-Erythrose 4-phosphate + D-Xylulose 5-phosphate. Reaction R01067 (J4N02_04895), as in step 8 of module M00004.
8. D-Erythrose 4-phosphate + Glycerone phosphate => Sedoheptulose 1,7-bisphosphate. Sedoheptulose 1,7-bisphosphate <=> Glycerone phosphate + D-Erythrose 4-phosphate (R01829, EC 4.1.2.13). Catalysed by fructose-bisphosphate aldolase, class II: fbaA.
9. From the product of step 7: D-Erythrose 4-phosphate + D-Fructose 6-phosphate <=> Sedoheptulose 7-phosphate + D-Glyceraldehyde 3-phosphate. Reaction R08575 (tal), as in step 7 of module M00004.
10. From the product of step 8: Sedoheptulose 1,7-bisphosphate => Sedoheptulose 7-phosphate. Reaction R01845. No gene is listed for this step.
11. Sedoheptulose 7-phosphate + D-Glyceraldehyde 3-phosphate <=> D-Ribose 5-phosphate + D-Xylulose 5-phosphate. Reaction R01641 (J4N02_04895), as in step 6 of module M00004.
12. D-Ribose 5-phosphate <=> D-Ribulose 5-phosphate. Reaction R01056 (J4N02_10665), as in step 5 of module M00004.
13. From the product of step 11: D-Xylulose 5-phosphate <=> D-Ribulose 5-phosphate. Reaction R01529 (rpe), as in step 4 of module M00004.
14. D-Ribulose 5-phosphate => D-Ribulose 1,5-bisphosphate. Reaction R01523. No gene is listed for this step.

[Semi-phosphorylative Entner-Doudoroff pathway, gluconate => glycerate-3P (module M00308, partly present)]
1. D-Gluconic acid => 2-Dehydro-3-deoxy-D-gluconate. Reaction R01538. No gene is listed for this step.
2. 2-Dehydro-3-deoxy-D-gluconate => 2-Dehydro-3-deoxy-6-phospho-D-gluconate. ATP + 2-Dehydro-3-deoxy-D-gluconate <=> ADP + 2-Dehydro-3-deoxy-6-phospho-D-gluconate (R01541, EC 2.7.1.45). Catalysed by 2-dehydro-3-deoxygluconokinase: J4N02_04150, J4N02_08935.
3. 2-Dehydro-3-deoxy-6-phospho-D-gluconate <=> D-Glyceraldehyde 3-phosphate + Pyruvate (R05605, EC 4.1.2.14). Catalysed by 2-dehydro-3-deoxyphosphogluconate aldolase / (4S)-4-hydroxy-2-oxoglutarate aldolase: J4N02_03785, J4N02_04145.
4. D-Glyceraldehyde 3-phosphate <=> 3-Phospho-D-glyceroyl phosphate. Reaction R01061 (gap), as in step 6 of module M00001.
5. 3-Phospho-D-glyceroyl phosphate <=> 3-Phospho-D-glycerate. Reaction R01512 (J4N02_05830), as in step 7 of module M00001.

[Propanoyl-CoA metabolism, propanoyl-CoA => succinyl-CoA (module M00741, partly present)]
1. Propanoyl-CoA => (S)-Methylmalonyl-CoA. ATP + Propanoyl-CoA + HCO3- <=> ADP + Orthophosphate + (S)-Methylmalonyl-CoA (R01859, EC 6.4.1.3). Catalysed by acetyl-CoA/propionyl-CoA/long-chain acyl-CoA carboxylase, biotin carboxylase, biotin carboxyl carrier protein: J4N02_11685; propionyl-CoA/long-chain acyl-CoA carboxylase carboxyl transferase subunit: J4N02_11660.
2. (S)-Methylmalonyl-CoA => (R)-Methylmalonyl-CoA. (R)-Methylmalonyl-CoA <=> (S)-Methylmalonyl-CoA (R02765, EC 5.1.99.1). Catalysed by methylmalonyl-CoA/ethylmalonyl-CoA epimerase: mce (J4N02_09060).
3. (R)-Methylmalonyl-CoA <=> Succinyl-CoA (R00833, EC 5.4.99.2). Catalysed by methylmalonyl-CoA mutase: mutA (J4N02_12250), scpA (J4N02_12255).

[Further reactions]
* Acetyl-CoA => Malonyl-CoA. ATP + Acetyl-CoA + HCO3- <=> ADP + Orthophosphate + Malonyl-CoA (R00742, EC 6.4.1.2). Catalysed by acetyl-CoA/propionyl-CoA/long-chain acyl-CoA carboxylase, biotin carboxylase, biotin carboxyl carrier protein: J4N02_11685.
* (S)-3-Hydroxybutanoyl-CoA <=> Acetoacetyl-CoA. (S)-3-Hydroxybutanoyl-CoA + NAD+ <=> Acetoacetyl-CoA + NADH + H+ (R01975, EC 1.1.1.35). Catalysed by 3-hydroxyacyl-CoA dehydrogenase: J4N02_00510.
* Acetoacetyl-CoA <=> Acetyl-CoA. 2 Acetyl-CoA <=> CoA + Acetoacetyl-CoA (R00238, EC 2.3.1.9). Catalysed by acetyl-CoA C-acetyltransferase: J4N02_06030, J4N02_15010, J4N02_15285.
* (2S)-Ethylmalonyl-CoA <=> (2R)-Ethylmalonyl-CoA (R09979, EC 5.1.99.1). Catalysed by methylmalonyl-CoA/ethylmalonyl-CoA epimerase: mce.
* Hydrogen peroxide => Oxygen. 2 Hydrogen peroxide <=> Oxygen + 2 H2O (R00009, EC 1.11.1.6). Catalysed by catalase: J4N02_11065, J4N02_11265, J4N02_14445.
* Glycine => L-Serine. 5,10-Methylenetetrahydrofolate + Glycine + H2O <=> Tetrahydrofolate + L-Serine (R00945, EC 2.1.2.1). Catalysed by glycine hydroxymethyltransferase: J4N02_13695.
* (S)-Malate <=> Pyruvate. (S)-Malate + NAD+ <=> Pyruvate + CO2 + NADH + H+ (R00214, EC 1.1.1.38). Catalysed by malate dehydrogenase (oxaloacetate-decarboxylating): J4N02_09755, J4N02_11895.
* Acetate => Acetyl-CoA. ATP + Acetate + CoA <=> AMP + Diphosphate + Acetyl-CoA (R00235, EC 6.2.1.1). Catalysed by acetyl-CoA synthetase: J4N02_06210, J4N02_14345.
* Formate + Tetrahydrofolate => 10-Formyltetrahydrofolate. Tetrahydrofolate + Formate + ATP <=> ADP + Orthophosphate + 10-Formyltetrahydrofolate (R00943, EC 6.3.4.3). Catalysed by formate--tetrahydrofolate ligase: J4N02_12080.
* 10-Formyltetrahydrofolate => 5,10-Methenyltetrahydrofolate. 5,10-Methenyltetrahydrofolate + H2O <=> 10-Formyltetrahydrofolate + H+ (R01655, EC 3.5.4.9). Catalysed by methylenetetrahydrofolate dehydrogenase (NADP+) / methenyltetrahydrofolate cyclohydrolase: J4N02_06195.
* 5,10-Methenyltetrahydrofolate => 5,10-Methylenetetrahydrofolate. 5,10-Methylenetetrahydrofolate + NADP+ <=> 5,10-Methenyltetrahydrofolate + NADPH (R01220, EC 1.5.1.5). Catalysed by methylenetetrahydrofolate dehydrogenase (NADP+) / methenyltetrahydrofolate cyclohydrolase: J4N02_06195.
* 5,10-Methylenetetrahydrofolate => 5-Methyltetrahydrofolate. 5-Methyltetrahydrofolate + NAD+ <=> 5,10-Methylenetetrahydrofolate + NADH + H+ (R07168, EC 1.5.1.54). Catalysed by methylenetetrahydrofolate reductase (NADH): J4N02_05505.
* Propanoyl-CoA => Propenoyl-CoA. Propanoyl-CoA + Oxygen <=> Propenoyl-CoA + Hydrogen peroxide (R12356, EC 1.3.3.6). Catalysed by acyl-CoA oxidase: J4N02_06020.
* D-Ribose 5-phosphate <=> 5-Phospho-alpha-D-ribose 1-diphosphate. ATP + D-Ribose 5-phosphate <=> AMP + 5-Phospho-alpha-D-ribose 1-diphosphate (R01049, EC 2.7.6.1). Catalysed by ribose-phosphate pyrophosphokinase: J4N02_13065, J4N02_13730.
* (Z)-But-2-ene-1,2,3-tricarboxylate <=> (2S,3R)-3-Hydroxybutane-1,2,3-tricarboxylate. (2S,3R)-3-Hydroxybutane-1,2,3-tricarboxylate <=> (Z)-But-2-ene-1,2,3-tricarboxylate + H2O (R04425, EC 4.2.1.99). Catalysed by aconitate hydratase A / 2-methylisocitrate dehydratase: acnA.
* Butanoyl-CoA => Crotonoyl-CoA. Butanoyl-CoA + FAD <=> FADH2 + Crotonoyl-CoA (R01175, EC 1.3.3.6). Catalysed by acyl-CoA oxidase: J4N02_06020.
* 2-Oxoglutarate => Succinyl-CoA. 2-Oxoglutarate + CoA + NAD+ <=> Succinyl-CoA + CO2 + NADH + H+ (R08549, EC 1.2.1.105). Catalysed by dihydrolipoyl dehydrogenase: lpdA; multifunctional 2-oxoglutarate metabolism enzyme: J4N02_09220.
* alpha-D-Glucose 6-phosphate <=> beta-D-Fructose 6-phosphate (R02740, EC 5.3.1.9). Catalysed by glucose-6-phosphate isomerase: pgi.
* L-Serine => Ammonia + Pyruvate. L-Serine <=> Pyruvate + Ammonia (R00220, EC 4.3.1.17, 4.3.1.19). Catalysed by L-serine dehydratase: J4N02_15970; threonine dehydratase: ilvA (J4N02_04655).
* D-Gluconic acid => 6-Phospho-D-gluconate. ATP + D-Gluconic acid <=> ADP + 6-Phospho-D-gluconate (R01737, EC 2.7.1.12). Catalysed by gluconokinase: J4N02_01225.

[Modules complete in this genome]
* Serine biosynthesis, glycerate-3P => serine (M00020)
* Cysteine biosynthesis, serine => cysteine (M00021)
* Citrate cycle, first carbon oxidation, oxaloacetate => 2-oxoglutarate (M00010)
* Citrate cycle, second carbon oxidation, 2-oxoglutarate => oxaloacetate (M00011)
* Glyoxylate cycle (M00012)
* Glycolysis, core module involving three-carbon compounds (M00002)
* Pentose phosphate pathway (Pentose phosphate cycle) (M00004)
* PRPP biosynthesis, ribose-5P => PRPP (M00005)
* Pentose phosphate pathway, oxidative phase, glucose-6P => ribulose-5P (M00006)
* Glycolysis (Embden-Meyerhof pathway), glucose => pyruvate (M00001)
* Pentose phosphate pathway, non-oxidative phase, fructose-6P => ribose-5P (M00007)
* Citrate cycle (TCA cycle, Krebs cycle) (M00009)
* Glycine cleavage system (M00621)
* Phosphate acetyltransferase-acetate kinase pathway, acetyl-CoA => acetate (M00579)
* CAM (Crassulacean acid metabolism), dark (M00168)
* Pyruvate oxidation, pyruvate => acetyl-CoA (M00307)
